A KEGG organism pathway
Organism: Sphingobacterium faecium (Prokaryotes > Bacteria > Bacteroidota > Sphingobacterium)
Projected from a reference pathway through KEGG orthologs, so not all of it need apply to this organism.

Reaction sequence 1 (genes listed for only part of it)
1) Sulfate => Adenylyl sulfate. ATP + Sulfate <=> Diphosphate + Adenylyl sulfate (R00529, EC 2.7.7.4). Catalysed by sulfate adenylyltransferase subunit 1: MUK51_06825; sulfate adenylyltransferase subunit 2: cysD (MUK51_06830).
2) Adenylyl sulfate => 3'-Phosphoadenylyl sulfate. Reaction R00509. No gene is listed for this step.
3) 3'-Phosphoadenylyl sulfate => Sulfite. Thioredoxin + 3'-Phosphoadenylyl sulfate <=> Thioredoxin disulfide + Sulfite + Adenosine 3',5'-bisphosphate (R02021, EC 1.8.4.8). Catalysed by phosphoadenosine phosphosulfate reductase: MUK51_06835.
4) Sulfite => Hydrogen sulfide. Hydrogen sulfide + 6 Oxidized ferredoxin + 3 H2O <=> Sulfite + 6 Reduced ferredoxin + 6 H+ (R00859, EC 1.8.7.1). Catalysed by sulfite reductase (ferredoxin): MUK51_06850.

Further reactions
  Thiosulfate => Tetrathionate. 2 Thiosulfate + 2 Ferricytochrome c <=> Tetrathionate + 2 Ferrocytochrome c (R00029, EC 1.8.2.2). Catalysed by thiosulfate dehydrogenase: MUK51_00675.
  Hydrogen sulfide => L-Cysteine. O-Acetyl-L-serine + Hydrogen sulfide <=> L-Cysteine + Acetate (R00897, EC 2.5.1.47). Catalysed by cysteine synthase: MUK51_10165.

Name of this pathway: Sulfur cycle - Sphingobacterium faecium
KEGG pathway sfae01320
Class: Pathway map

Sulfur is one of the six most common chemical elements CHNOPS that constitute living organisms. This map shows a biogeochemical cycle of sulfur compounds and how different microorganisms are responsible for chemical transformations under different environments including atmospheric, hydrospheric and lithospheric environments. Details of chemical reactions and responsible enzymes are shown in map00920 for Sulfur metabolism. Here chemical transformations are represented by KEGG modules, including sulfur reduction from elemental sulfur to hydrogen sulfide by sulfur-reducing bacteria and archaea, sulfide oxidation from hydrogen sulfide to elemental sulfur by sulfur-oxidizing phototrophs, sulfur oxidataion from thiosulfate to sulfate by sulfur-oxidizing chemotrophs, dissimilatory sulfate reduction by sulfate-reducing bacteria and archaea, and assimilatory sulfate reduction by both prokaryotes and eukaryotes excluding animals.

Modules complete in this genome
  Cysteine biosynthesis, serine => cysteine (M00021)
